Cyanoamino acid metabolism in Bifidobacteriaceae bacterium NR017
Subsystem of 2021361.5 (emmamglass/bacterialvaginosis_interactions), a genome-scale metabolic model of Bifidobacteriaceae bacterium NR017. It holds 3 reactions and 2 genes.
The model file names no subsystems; reactions are grouped by the subsystem or pathway that their identifiers have in BiGG, VMH, KEGG or MetaCyc, so a group may be only a fragment of its pathway.
Gene identifiers with a prefix, such as now:GBF35_11770, appear to be sequence matches in KEGG and can belong to other species.

1. (R)-Prunasin beta-D-glucohydrolase (rxn15343_c), EC 3.2.1.118
   H2O + (R)-Prunasin <=> Mandelonitrile + ALPHA-D-GLUCOSE  (cytosol)
   Genes: now:GBF35_11770 or noa:BKM31_32915

2. amygdalin beta-glucosidase (rxn15387_c), EC 3.2.1.117
   (R)-Prunasin + ALPHA-D-GLUCOSE <=> (R)-Amygdalin + H2O  (cytosol)
   Genes: now:GBF35_11770 or noa:BKM31_32915

3. rxn40387_c
   UDP-glucose + (R)-Prunasin <=> UDP + (R)-Amygdalin  (cytosol)